One subsystem of 89014.75 (emmamglass/ProbioticsAndWomensHealth), a genome-scale metabolic model of Blautia luti: 3 reactions and 8 genes.
The model file names no subsystems; reactions are grouped by the subsystem or pathway that their identifiers have in BiGG, VMH, KEGG or MetaCyc, so a group may be only a fragment of its pathway.
The model names genes by KEGG entries, such as now:GBF35_11770. These are probably homologs, not this organism's own genes.

reaction | equation | compartment | EC | gene rule | PMID
(R)-Prunasin beta-D-glucohydrolase | H2O + (R)-Prunasin ⇌ Mandelonitrile + ALPHA-D-GLUCOSE | cytosol | 3.2.1.118 | now:GBF35_11770 or rob:CK5_16390 or ere:EUBREC_2820 or pms:KNP414_03467 or rum:CK1_37580 or byl:A4V09_02100 or noa:BKM31_32915 | -
amygdalin beta-glucosidase | (R)-Prunasin + ALPHA-D-GLUCOSE ⇌ (R)-Amygdalin + H2O | cytosol | 3.2.1.117 | now:GBF35_11770 or rob:CK5_16390 or ere:EUBREC_2820 or pms:KNP414_03467 or rum:CK1_37580 or byl:A4V09_02100 or noa:BKM31_32915 | -
(5-Glutamyl)-peptide:amino-acid 5-glutamyltransferase | L-3-Cyanoalanine + L-Glutamate ⇌ gamma-Glutamyl-beta-cyanoalanine + H2O | cytosol | 2.3.2.2 | hpaz:K756_11830 | -

Genes: now:GBF35_11770, rob:CK5_16390, ere:EUBREC_2820, pms:KNP414_03467, rum:CK1_37580, byl:A4V09_02100, noa:BKM31_32915, hpaz:K756_11830

Subsystem: Cyanoamino acid metabolism